One subsystem of AGORA2 Bifidobacterium breve 689b, a genome-scale metabolic model of Bifidobacterium breve 689b, version 2.01: 8 reactions and 5 genes.

1. dihydrodipicolinate synthase, EC 4.3.3.7
   L-Aspartate 4-semialdehyde + Pyruvate -> 2,3-Dihydrodipicolinate + 2 H2O + H+  (cytosol)
   MetaNetX MNXR1557

2. dihydrodipicolinate reductase (NADPH), EC 1.3.1.26
   2,3-Dihydrodipicolinate + H+ + NADPH -> NADP+ + 2,3,4,5-Tetrahydrodipicolinate  (cytosol)
   MetaNetX MNXR1556

3. tetrahydrodipicolinate succinylase, EC 2.3.1.117
   H2O + Succinyl-CoA + 2,3,4,5-Tetrahydrodipicolinate -> CoA + N-Succinyl-2-L-amino-6-oxoheptanedioate  (cytosol)
   Genes: B689B_RS07490
   MetaNetX MNXR5036

4. succinyldiaminopimelate transaminase, EC 2.6.1.17
   2-Oxoglutarate + N-Succinyl-LL-2,6-diaminoheptanedioate <-> L-glutamate + N-Succinyl-2-L-amino-6-oxoheptanedioate  (cytosol)
   Genes: B689B_RS03525
   MetaNetX MNXR32377

5. L-2-Amino-6-oxopimelate conversion to 2,3,4,5-Tetrahydrodipicolinate (spontaneous)
   L-2-Amino-6-oxopimelate -> H2O + H+ + 2,3,4,5-Tetrahydrodipicolinate  (cytosol)
   MetaNetX MNXR15641

6. succinyl-diaminopimelate desuccinylase, EC 3.5.1.18
   H2O + N-Succinyl-LL-2,6-diaminoheptanedioate -> LL-2,6-Diaminoheptanedioate + Succinate  (cytosol)
   Genes: B689B_RS08940
   MetaNetX MNXR4792

7. diaminopimelate epimerase, EC 5.1.1.7
   LL-2,6-Diaminoheptanedioate <-> meso-2,6-Diaminoheptanedioate  (cytosol)
   Genes: B689B_RS03330
   MetaNetX MNXR1432

8. diaminopimelate decarboxylase, EC 4.1.1.20
   meso-2,6-Diaminoheptanedioate + H+ -> CO2 + L-lysine  (cytosol)
   Genes: B689B_RS09025
   MetaNetX MNXR1430

Subsystem: Lysine metabolism